Pathway: Metabolic pathways - Rickettsia prowazekii Madrid E (part 2 of 3)
KEGG pathway rpr01100
Organism: Rickettsia prowazekii Madrid E (Prokaryotes > Bacteria > Alphaproteobacteria > Rickettsia)
Genes are placed on KEGG's reference pathway by orthology. The organism may not use every step.

Pimeloyl-ACP biosynthesis, BioC-BioH pathway, malonyl-ACP => pimeloyl-ACP (module M00572, partly present):
2. Malonyl-[acp] methyl ester <=> 3-Ketoglutaryl-[acp] methyl ester. Malonyl-[acp] methyl ester + Malonyl-[acyl-carrier protein] <=> 3-Ketoglutaryl-[acp] methyl ester + CO2 + Acyl-carrier protein (R10115, EC 2.3.1.179). Catalysed by 3-oxoacyl-[acyl-carrier-protein] synthase II: RP764.
3. 3-Ketoglutaryl-[acp] methyl ester <=> 3-Hydroxyglutaryl-[acp] methyl ester. 3-Ketoglutaryl-[acp] methyl ester + NADPH + H+ <=> 3-Hydroxyglutaryl-[acp] methyl ester + NADP+ (R10116, EC 1.1.1.100). Catalysed by 3-oxoacyl-[acyl-carrier protein] reductase: RP762.
4. 3-Hydroxyglutaryl-[acp] methyl ester <=> Enoylglutaryl-[acp] methyl ester. 3-Hydroxyglutaryl-[acp] methyl ester <=> Enoylglutaryl-[acp] methyl ester + H2O (R10117, EC 4.2.1.59). Catalysed by 3-hydroxyacyl-[acyl-carrier-protein] dehydratase: RP008.
5. Enoylglutaryl-[acp] methyl ester <=> Glutaryl-[acp] methyl ester. Enoylglutaryl-[acp] methyl ester + NADPH + H+ <=> Glutaryl-[acp] methyl ester + NADP+ (R10118, EC 1.3.1.10). Catalysed by enoyl-[acyl-carrier protein] reductase I: RP365.
6. Glutaryl-[acp] methyl ester <=> 3-Ketopimeloyl-[acp] methyl ester. Glutaryl-[acp] methyl ester + Malonyl-[acyl-carrier protein] <=> 3-Ketopimeloyl-[acp] methyl ester + CO2 + Acyl-carrier protein (R10119, EC 2.3.1.179). Catalysed by 3-oxoacyl-[acyl-carrier-protein] synthase II: RP764.
7. 3-Ketopimeloyl-[acp] methyl ester <=> 3-Hydroxypimeloyl-[acp] methyl ester. 3-Ketopimeloyl-[acp] methyl ester + NADPH + H+ <=> 3-Hydroxypimeloyl-[acp] methyl ester + NADP+ (R10120, EC 1.1.1.100). Catalysed by 3-oxoacyl-[acyl-carrier protein] reductase: RP762.
8. 3-Hydroxypimeloyl-[acp] methyl ester <=> Enoylpimeloyl-[acp] methyl ester. 3-Hydroxypimeloyl-[acp] methyl ester <=> Enoylpimeloyl-[acp] methyl ester + H2O (R10121, EC 4.2.1.59). Catalysed by 3-hydroxyacyl-[acyl-carrier-protein] dehydratase: RP008.
9. Enoylpimeloyl-[acp] methyl ester <=> Pimeloyl-[acyl-carrier protein] methyl ester. Enoylpimeloyl-[acp] methyl ester + NADPH + H+ <=> Pimeloyl-[acyl-carrier protein] methyl ester + NADP+ (R10122, EC 1.3.1.10). Catalysed by enoyl-[acyl-carrier protein] reductase I: RP365.
10. Pimeloyl-[acyl-carrier protein] methyl ester <=> Pimeloyl-[acyl-carrier protein]. Reaction R09725. No gene is listed for this step.

Ubiquinone biosynthesis, prokaryotes, chorismate (+ polyprenyl-PP) => ubiquinol (module M00117, partly present):
1. Chorismate <=> 4-Hydroxybenzoate. Reaction R01302. No gene is listed for this step.
2. 4-Hydroxybenzoate + all-trans-Polyprenyl diphosphate <=> 4-Hydroxy-3-polyprenylbenzoate. all-trans-Polyprenyl diphosphate + 4-Hydroxybenzoate <=> 4-Hydroxy-3-polyprenylbenzoate + Diphosphate (R05000, EC 2.5.1.39). Catalysed by 4-hydroxybenzoate polyprenyltransferase: RP686.
3. 4-Hydroxy-3-polyprenylbenzoate <=> 2-Polyprenylphenol. 2-Polyprenylphenol + CO2 <=> 4-Hydroxy-3-polyprenylbenzoate (R04985, EC 4.1.1.98). Catalysed by 4-hydroxy-3-polyprenylbenzoate decarboxylase: RP821; flavin prenyltransferase: RP541.
4. 2-Polyprenylphenol <=> 2-Polyprenyl-6-hydroxyphenol. Reaction R08768. No gene is listed for this step.
5. 2-Polyprenyl-6-hydroxyphenol <=> 2-Polyprenyl-6-methoxyphenol. 2-Polyprenyl-6-hydroxyphenol + S-Adenosyl-L-methionine <=> 2-Polyprenyl-6-methoxyphenol + S-Adenosyl-L-homocysteine (R08769, EC 2.1.1.222). Catalysed by 2-polyprenyl-6-hydroxyphenyl methylase / 3-demethylubiquinone-9 3-methyltransferase: RP622.
6. 2-Polyprenyl-6-methoxyphenol <=> 2-Methoxy-6-all-trans-polyprenyl-1,4-benzoquinol. 2-Polyprenyl-6-methoxyphenol + Oxygen <=> 2-Methoxy-6-all-trans-polyprenyl-1,4-benzoquinol + H2O (R12658, EC 1.14.13.-). Catalysed by 2-octaprenyl-6-methoxyphenol hydroxylase: RP561.
7. 2-Methoxy-6-all-trans-polyprenyl-1,4-benzoquinol <=> 5-Methoxy-2-methyl-3-(all-trans-polyprenyl)benzene-1,4-diol. S-Adenosyl-L-methionine + 2-Methoxy-6-all-trans-polyprenyl-1,4-benzoquinol <=> S-Adenosyl-L-homocysteine + 5-Methoxy-2-methyl-3-(all-trans-polyprenyl)benzene-1,4-diol (R09737, EC 2.1.1.201). Catalysed by demethylmenaquinone methyltransferase / 2-methoxy-6-polyprenyl-1,4-benzoquinol methylase: RP680.
8. 5-Methoxy-2-methyl-3-(all-trans-polyprenyl)benzene-1,4-diol <=> 3-Demethylubiquinol. 5-Methoxy-2-methyl-3-(all-trans-polyprenyl)benzene-1,4-diol + Reduced acceptor + Oxygen <=> 3-Demethylubiquinol + Acceptor + H2O (R12067, EC 1.14.99.60). Catalysed by 3-demethoxyubiquinol 3-hydroxylase: RP190.
9. 3-Demethylubiquinol <=> Ubiquinol. S-Adenosyl-L-methionine + 3-Demethylubiquinol <=> S-Adenosyl-L-homocysteine + Ubiquinol (R12657, EC 2.1.1.64). Catalysed by 2-polyprenyl-6-hydroxyphenyl methylase / 3-demethylubiquinone-9 3-methyltransferase: RP622.

Heme biosynthesis, plants and bacteria, glutamate => heme (module M00121, partly present):
1. L-Glutamate <=> L-Glutamyl-tRNA(Glu). tRNA(Glu) + L-Glutamate + ATP <=> L-Glutamyl-tRNA(Glu) + Diphosphate + AMP (R05578, EC 6.1.1.17). Catalysed by glutamyl-tRNA synthetase: RP325, RP623.
2. L-Glutamyl-tRNA(Glu) <=> (S)-4-Amino-5-oxopentanoate. Reaction R04109. No gene is listed for this step.
3. (S)-4-Amino-5-oxopentanoate <=> 5-Aminolevulinate. Reaction R02272. No gene is listed for this step.
4. 5-Aminolevulinate <=> Porphobilinogen. 2 5-Aminolevulinate <=> Porphobilinogen + 2 H2O (R00036, EC 4.2.1.24). Catalysed by porphobilinogen synthase: RP539.
5. Porphobilinogen <=> Hydroxymethylbilane. 4 Porphobilinogen + H2O <=> Hydroxymethylbilane + 4 Ammonia (R00084, EC 2.5.1.61). Catalysed by hydroxymethylbilane synthase: RP466.
6. Hydroxymethylbilane <=> Uroporphyrinogen III. Reaction R03165. No gene is listed for this step.
7. Uroporphyrinogen III <=> Coproporphyrinogen III. Uroporphyrinogen III <=> Coproporphyrinogen III + 4 CO2 (R03197, EC 4.1.1.37). Catalysed by uroporphyrinogen decarboxylase: RP885.
8. Coproporphyrinogen III <=> Protoporphyrinogen IX. Coproporphyrinogen III + Oxygen <=> Protoporphyrinogen IX + 2 CO2 + 2 H2O (R03220, EC 1.3.3.3). Catalysed by coproporphyrinogen III oxidase: RP882.
9. Protoporphyrinogen IX <=> Protoporphyrin. Protoporphyrinogen IX + 3 Acceptor <=> Protoporphyrin + 3 Reduced acceptor (R12605, EC 1.3.99.-). Catalysed by protoporphyrinogen IX oxidase: RP883.
10. Protoporphyrin <=> Heme. Protoporphyrin + Fe2+ <=> Heme + 2 H+ (R00310, EC 4.98.1.1). Catalysed by protoporphyrin/coproporphyrin ferrochelatase: RP884.

CMP-KDO biosynthesis, ribulose-5P => CMP-KDO (module M00063, partly present):
1. D-Ribulose 5-phosphate <=> D-Arabinose 5-phosphate. D-Arabinose 5-phosphate <=> D-Ribulose 5-phosphate (R01530, EC 5.3.1.13). Catalysed by arabinose-5-phosphate isomerase: RP505.
2. D-Arabinose 5-phosphate <=> 3-Deoxy-D-manno-octulosonate 8-phosphate. 3-Deoxy-D-manno-octulosonate 8-phosphate + Orthophosphate <=> Phosphoenolpyruvate + D-Arabinose 5-phosphate + H2O (R03254, EC 2.5.1.55). Catalysed by 2-dehydro-3-deoxyphosphooctonate aldolase (KDO 8-P synthase): RP062.
3. 3-Deoxy-D-manno-octulosonate 8-phosphate <=> 3-Deoxy-D-manno-octulosonate. Reaction R03350. No gene is listed for this step.
4. 3-Deoxy-D-manno-octulosonate <=> CMP-3-deoxy-D-manno-octulosonate. CTP + 3-Deoxy-D-manno-octulosonate <=> Diphosphate + CMP-3-deoxy-D-manno-octulosonate (R03351, EC 2.7.7.38). Catalysed by 3-deoxy-manno-octulosonate cytidylyltransferase (CMP-KDO synthetase): RP379.

C1-unit interconversion, prokaryotes (module M00140, partly present):
1. Tetrahydrofolate <=> 5,10-Methylenetetrahydrofolate. 5,10-Methylenetetrahydrofolate + Glycine + H2O <=> Tetrahydrofolate + L-Serine (R00945, EC 2.1.2.1). Catalysed by glycine hydroxymethyltransferase: RP743.
2. 5,10-Methylenetetrahydrofolate <=> 5,10-Methenyltetrahydrofolate. 5,10-Methylenetetrahydrofolate + NADP+ <=> 5,10-Methenyltetrahydrofolate + NADPH (R01220, EC 1.5.1.5). Catalysed by methylenetetrahydrofolate dehydrogenase (NADP+) / methenyltetrahydrofolate cyclohydrolase: RP515.
3. 5,10-Methenyltetrahydrofolate <=> 10-Formyltetrahydrofolate. 5,10-Methenyltetrahydrofolate + H2O <=> 10-Formyltetrahydrofolate + H+ (R01655, EC 3.5.4.9). Catalysed by methylenetetrahydrofolate dehydrogenase (NADP+) / methenyltetrahydrofolate cyclohydrolase: RP515.
4. 10-Formyltetrahydrofolate <=> Tetrahydrofolate. Reaction R00943. No gene is listed for this step.

Fatty acid biosynthesis, initiation (module M00082, partly present):
1. Acetyl-CoA <=> Malonyl-CoA. Reaction R00742. No gene is listed for this step.
2. Malonyl-CoA <=> Malonyl-[acyl-carrier protein]. Malonyl-CoA + Acyl-carrier protein <=> CoA + Malonyl-[acyl-carrier protein] (R01626, EC 2.3.1.39). Catalysed by [acyl-carrier-protein] S-malonyltransferase: RP735.
3. From the substrate of step 1: Acetyl-CoA <=> Acetyl-[acyl-carrier protein]. Reaction R01624. No gene is listed for this step.
4. Acetyl-[acyl-carrier protein] + Malonyl-[acyl-carrier protein] <=> Acetoacetyl-[acp]. Reaction R04355 (RP764), as in step 1 of module M00083.
- Alternative to steps 3-4: Acetyl-CoA + Malonyl-[acyl-carrier protein] <=> Acetoacetyl-[acp]. Acetyl-CoA + Malonyl-[acyl-carrier protein] <=> Acetoacetyl-[acp] + CoA + CO2 (R10707, EC 2.3.1.180). Catalysed by 3-oxoacyl-[acyl-carrier-protein] synthase III: RP772.

Adenine ribonucleotide biosynthesis, IMP => ADP,ATP (module M00049, partly present):
1. IMP <=> N6-(1,2-Dicarboxyethyl)-AMP. Reaction R01135. No gene is listed for this step.
2. N6-(1,2-Dicarboxyethyl)-AMP <=> AMP. Reaction R01083. No gene is listed for this step.
3. AMP <=> ADP. ATP + AMP <=> 2 ADP (R00127, EC 2.7.4.3). Catalysed by adenylate kinase: RP638.
4. ADP <=> ATP. ATP + NDP <=> ADP + Nucleoside triphosphate (R00331, EC 2.7.4.6). Catalysed by nucleoside-diphosphate kinase: RP055.

Guanine ribonucleotide biosynthesis, IMP => GDP,GTP (module M00050, partly present):
1. IMP <=> Xanthosine 5'-phosphate. Reaction R01130. No gene is listed for this step.
2. Xanthosine 5'-phosphate <=> GMP. Reaction R01230 or R01231. No gene is listed for this step.
3. GMP <=> GDP. ATP + GMP <=> ADP + GDP (R00332, EC 2.7.4.8). Catalysed by guanylate kinase: RP765.
4. GDP <=> GTP. ATP + GDP <=> ADP + GTP (R00330, EC 2.7.4.6). Catalysed by nucleoside-diphosphate kinase: RP055.

Further reactions:
- trans-Hexadec-2-enoyl-CoA <=> (S)-3-Hydroxyhexadecanoyl-CoA. (S)-3-Hydroxyhexadecanoyl-CoA <=> trans-Hexadec-2-enoyl-CoA + H2O (R04738, EC 4.2.1.17). Catalysed by 3-hydroxyacyl-CoA dehydrogenase / enoyl-CoA hydratase / 3-hydroxybutyryl-CoA epimerase: RP560.
- (S)-3-Hydroxyhexadecanoyl-CoA <=> 3-Oxopalmitoyl-CoA. (S)-3-Hydroxyhexadecanoyl-CoA + NAD+ <=> 3-Oxopalmitoyl-CoA + NADH + H+ (R04737, EC 1.1.1.35). Catalysed by 3-hydroxyacyl-CoA dehydrogenase / enoyl-CoA hydratase / 3-hydroxybutyryl-CoA epimerase: RP560.
- trans-Tetradec-2-enoyl-CoA <=> (S)-3-Hydroxytetradecanoyl-CoA. (S)-3-Hydroxytetradecanoyl-CoA <=> trans-Tetradec-2-enoyl-CoA + H2O (R04740, EC 4.2.1.17). Catalysed by 3-hydroxyacyl-CoA dehydrogenase / enoyl-CoA hydratase / 3-hydroxybutyryl-CoA epimerase: RP560.
- (S)-3-Hydroxytetradecanoyl-CoA <=> 3-Oxotetradecanoyl-CoA. (S)-3-Hydroxytetradecanoyl-CoA + NAD+ <=> 3-Oxotetradecanoyl-CoA + NADH (R04739, EC 1.1.1.35). Catalysed by 3-hydroxyacyl-CoA dehydrogenase / enoyl-CoA hydratase / 3-hydroxybutyryl-CoA epimerase: RP560.
- 2-trans-Dodecenoyl-CoA <=> (S)-3-Hydroxydodecanoyl-CoA. (S)-3-Hydroxydodecanoyl-CoA <=> 2-trans-Dodecenoyl-CoA + H2O (R04170, EC 4.2.1.17). Catalysed by 3-hydroxyacyl-CoA dehydrogenase / enoyl-CoA hydratase / 3-hydroxybutyryl-CoA epimerase: RP560.
- (S)-3-Hydroxydodecanoyl-CoA <=> 3-Oxododecanoyl-CoA. (S)-3-Hydroxydodecanoyl-CoA + NAD+ <=> 3-Oxododecanoyl-CoA + NADH + H+ (R04741, EC 1.1.1.35). Catalysed by 3-hydroxyacyl-CoA dehydrogenase / enoyl-CoA hydratase / 3-hydroxybutyryl-CoA epimerase: RP560.
- trans-Dec-2-enoyl-CoA <=> (S)-Hydroxydecanoyl-CoA. (S)-Hydroxydecanoyl-CoA <=> trans-Dec-2-enoyl-CoA + H2O (R04744, EC 4.2.1.17). Catalysed by 3-hydroxyacyl-CoA dehydrogenase / enoyl-CoA hydratase / 3-hydroxybutyryl-CoA epimerase: RP560.
- trans-Oct-2-enoyl-CoA <=> (S)-3-Hydroxyoctanoyl-CoA. (S)-3-Hydroxyoctanoyl-CoA <=> trans-Oct-2-enoyl-CoA + H2O (R04746, EC 4.2.1.17). Catalysed by 3-hydroxyacyl-CoA dehydrogenase / enoyl-CoA hydratase / 3-hydroxybutyryl-CoA epimerase: RP560.
- (S)-3-Hydroxyoctanoyl-CoA <=> 3-Oxooctanoyl-CoA. (S)-3-Hydroxyoctanoyl-CoA + NAD+ <=> 3-Oxooctanoyl-CoA + NADH + H+ (R04745, EC 1.1.1.35). Catalysed by 3-hydroxyacyl-CoA dehydrogenase / enoyl-CoA hydratase / 3-hydroxybutyryl-CoA epimerase: RP560.
- trans-Hex-2-enoyl-CoA <=> (S)-Hydroxyhexanoyl-CoA. (S)-Hydroxyhexanoyl-CoA <=> trans-Hex-2-enoyl-CoA + H2O (R04749, EC 4.2.1.17). Catalysed by 3-hydroxyacyl-CoA dehydrogenase / enoyl-CoA hydratase / 3-hydroxybutyryl-CoA epimerase: RP560.
- (S)-Hydroxyhexanoyl-CoA <=> 3-Oxohexanoyl-CoA. (S)-Hydroxyhexanoyl-CoA + NAD+ <=> 3-Oxohexanoyl-CoA + NADH + H+ (R04748, EC 1.1.1.35). Catalysed by 3-hydroxyacyl-CoA dehydrogenase / enoyl-CoA hydratase / 3-hydroxybutyryl-CoA epimerase: RP560.
- 3-Oxohexanoyl-CoA <=> Butanoyl-CoA + Acetyl-CoA. Acetyl-CoA + Butanoyl-CoA <=> CoA + 3-Oxohexanoyl-CoA (R01177, EC 2.3.1.9). Catalysed by acetyl-CoA C-acetyltransferase: RP737.
- Crotonoyl-CoA <=> (S)-3-Hydroxybutanoyl-CoA. (S)-3-Hydroxybutanoyl-CoA <=> Crotonoyl-CoA + H2O (R03026, EC 4.2.1.17). Catalysed by 3-hydroxyacyl-CoA dehydrogenase / enoyl-CoA hydratase / 3-hydroxybutyryl-CoA epimerase: RP560.
- (S)-3-Hydroxybutanoyl-CoA <=> Acetoacetyl-CoA. (S)-3-Hydroxybutanoyl-CoA + NAD+ <=> Acetoacetyl-CoA + NADH + H+ (R01975, EC 1.1.1.35). Catalysed by 3-hydroxyacyl-CoA dehydrogenase / enoyl-CoA hydratase / 3-hydroxybutyryl-CoA epimerase: RP560.
- Acetoacetyl-CoA <=> Acetyl-CoA. 2 Acetyl-CoA <=> CoA + Acetoacetyl-CoA (R00238, EC 2.3.1.9). Catalysed by acetyl-CoA C-acetyltransferase: RP737.
- 3-Hydroxypropionyl-CoA <=> Propenoyl-CoA. 3-Hydroxypropionyl-CoA <=> Propenoyl-CoA + H2O (R03045, EC 4.2.1.17). Catalysed by 3-hydroxyacyl-CoA dehydrogenase / enoyl-CoA hydratase / 3-hydroxybutyryl-CoA epimerase: RP560.
- Propanoyl-CoA <=> (S)-Methylmalonyl-CoA. ATP + Propanoyl-CoA + HCO3- <=> ADP + Orthophosphate + (S)-Methylmalonyl-CoA (R01859, EC 6.4.1.3). Catalysed by propionyl-CoA carboxylase alpha subunit: RP618; propionyl-CoA carboxylase beta subunit: RP619.
- Acetoacetyl-CoA <=> (R)-3-Hydroxybutanoyl-CoA. (R)-3-Hydroxybutanoyl-CoA + NADP+ <=> Acetoacetyl-CoA + NADPH + H+ (R01977, EC 1.1.1.36). Catalysed by acetoacetyl-CoA reductase: RP035.
- D-Ribose 5-phosphate <=> D-Ribulose 5-phosphate (R01056, EC 5.3.1.6). Catalysed by ribose 5-phosphate isomerase B: RP299.
- Dihydropteroate <=> Dihydrofolate. ATP + Dihydropteroate + L-Glutamate <=> ADP + Orthophosphate + Dihydrofolate (R02237, EC 6.3.2.12, 6.3.2.17). Catalysed by dihydrofolate synthase / folylpolyglutamate synthase: RP536.
- 5'-Methylthioadenosine <=> S-Methyl-5-thio-D-ribose 1-phosphate. 5'-Methylthioadenosine + Orthophosphate <=> Adenine + S-Methyl-5-thio-D-ribose 1-phosphate (R01402, EC 2.4.2.28). Catalysed by purine-nucleoside/S-methyl-5'-thioadenosine phosphorylase / adenosine deaminase: RP494.
- 1-(5-Phospho-D-ribosyl)-5-amino-4-imidazolecarboxylate <=> 1-(5'-Phosphoribosyl)-5-amino-4-(N-succinocarboxamide)-imidazole. ATP + 1-(5-Phospho-D-ribosyl)-5-amino-4-imidazolecarboxylate + L-Aspartate <=> ADP + Orthophosphate + 1-(5'-Phosphoribosyl)-5-amino-4-(N-succinocarboxamide)-imidazole (R04591, EC 6.3.2.6). Catalysed by phosphoribosylaminoimidazole-succinocarboxamide synthase: RP220.
- trans-Anhydromevalonate 5-phosphate <=> Isopentenyl phosphate. trans-Anhydromevalonate 5-phosphate <=> Isopentenyl phosphate + CO2 (R12895, EC 4.1.1.126). Catalysed by flavin prenyltransferase: RP541.
- Isopentenyl diphosphate <=> Dimethylallyl diphosphate (R01123, EC 5.3.3.2). Catalysed by isopentenyl-diphosphate Delta-isomerase: RP452.
- 3-Methyl-2-oxobutanoic acid <=> L-Valine. L-Valine + 2-Oxoglutarate <=> 3-Methyl-2-oxobutanoic acid + L-Glutamate (R01214, EC 2.6.1.42). Catalysed by branched-chain amino acid aminotransferase: RP428.
- (S)-3-Methyl-2-oxopentanoic acid <=> L-Isoleucine. L-Isoleucine + 2-Oxoglutarate <=> (S)-3-Methyl-2-oxopentanoic acid + L-Glutamate (R02199, EC 2.6.1.42). Catalysed by branched-chain amino acid aminotransferase: RP428.
- Glycine <=> Ammonia. Glycine + Tetrahydrofolate + NAD+ <=> 5,10-Methylenetetrahydrofolate + Ammonia + CO2 + NADH + H+ (R01221, EC 1.4.1.27). Catalysed by dihydrolipoyl dehydrogenase: RP460, RP805.
- Guanosine <=> alpha-D-Ribose 1-phosphate. Guanosine + Orthophosphate <=> Guanine + alpha-D-Ribose 1-phosphate (R02147, EC 2.4.2.1). Catalysed by purine-nucleoside/S-methyl-5'-thioadenosine phosphorylase / adenosine deaminase: RP494.
- Demethylmenaquinol <=> Menaquinol. Demethylmenaquinol + S-Adenosyl-L-methionine <=> Menaquinol + S-Adenosyl-L-homocysteine (R09736, EC 2.1.1.163). Catalysed by demethylmenaquinone methyltransferase / 2-methoxy-6-polyprenyl-1,4-benzoquinol methylase: RP680.
- UDP-glucose <=> UDP-glucuronate. UDP-glucose + H2O + 2 NAD+ <=> UDP-glucuronate + 2 NADH + 2 H+ (R00286, EC 1.1.1.22). Catalysed by UDPglucose 6-dehydrogenase: RP779.
- 5-Carboxy-2-pentenoyl-CoA <=> (3S)-3-Hydroxyadipyl-CoA. 5-Carboxy-2-pentenoyl-CoA + H2O <=> (3S)-3-Hydroxyadipyl-CoA (R06942, EC 4.2.1.17). Catalysed by 3-hydroxyacyl-CoA dehydrogenase / enoyl-CoA hydratase / 3-hydroxybutyryl-CoA epimerase: RP560.
- (3S)-3-Hydroxyadipyl-CoA <=> 3-Oxoadipyl-CoA. (3S)-3-Hydroxyadipyl-CoA + NAD+ <=> 3-Oxoadipyl-CoA + NADH + H+ (R06941, EC 1.1.1.35). Catalysed by 3-hydroxyacyl-CoA dehydrogenase / enoyl-CoA hydratase / 3-hydroxybutyryl-CoA epimerase: RP560.
- Coproporphyrin III <=> Fe-coproporphyrin III. Fe-coproporphyrin III + 2 H+ <=> Coproporphyrin III + Fe2+ (R11329, EC 4.99.1.9). Catalysed by protoporphyrin/coproporphyrin ferrochelatase: RP884.
- (Z)-But-2-ene-1,2,3-tricarboxylate <=> (2S,3R)-3-Hydroxybutane-1,2,3-tricarboxylate. (2S,3R)-3-Hydroxybutane-1,2,3-tricarboxylate <=> (Z)-But-2-ene-1,2,3-tricarboxylate + H2O (R04425, EC 4.2.1.99). Catalysed by aconitate hydratase A / 2-methylisocitrate dehydratase: RP799.
- L-Leucine <=> 4-Methyl-2-oxopentanoate. L-Leucine + 2-Oxoglutarate <=> 4-Methyl-2-oxopentanoate + L-Glutamate (R01090, EC 2.6.1.42). Catalysed by branched-chain amino acid aminotransferase: RP428.
- D-Mannose 6-phosphate <=> D-Mannose 1-phosphate (R01818, EC 5.4.2.8). Catalysed by phosphomannomutase: RP509.
- Oxaloacetate <=> L-Aspartate. L-Aspartate + 2-Oxoglutarate <=> Oxaloacetate + L-Glutamate (R00355, EC 2.6.1.1). Catalysed by aspartate aminotransferase: RP091.
- Glycine <=> 5-Aminolevulinate. Succinyl-CoA + Glycine <=> 5-Aminolevulinate + CoA + CO2 (R00830, EC 2.3.1.37). Catalysed by 5-aminolevulinate synthase: RP841.
- Anthraniloyl-CoA <=> 2-Methylquinolin-4-ol. Anthraniloyl-CoA + 2 Malonyl-CoA <=> 2-Methylquinolin-4-ol + 3 CO2 + 3 CoA (R12049, EC 2.3.1.-). Catalysed by acyl carrier protein: RP763.
- Adenosine <=> Inosine. Adenosine + H2O <=> Inosine + Ammonia (R01560, EC 3.5.4.4). Catalysed by purine-nucleoside/S-methyl-5'-thioadenosine phosphorylase / adenosine deaminase: RP494.
- Inosine <=> Hypoxanthine. Inosine + Orthophosphate <=> Hypoxanthine + alpha-D-Ribose 1-phosphate (R01863, EC 2.4.2.1). Catalysed by purine-nucleoside/S-methyl-5'-thioadenosine phosphorylase / adenosine deaminase: RP494.
- L-Threonine <=> 2-Oxobutanoate. L-Threonine <=> 2-Oxobutanoate + Ammonia (R00996, EC 4.3.1.19). Catalysed by threonine dehydratase: RP449.
- 7,8-Dihydroneopterin 3'-triphosphate <=> 6-Pyruvoyltetrahydropterin. 7,8-Dihydroneopterin 3'-triphosphate <=> 6-Pyruvoyltetrahydropterin + Triphosphate (R04286, EC 4.2.3.12). Catalysed by 6-pyruvoyltetrahydropterin/6-carboxytetrahydropterin synthase: RP178.
- N-Acetyl-alpha-D-glucosamine 1-phosphate <=> UDP-N-acetyl-alpha-D-glucosamine. UTP + N-Acetyl-alpha-D-glucosamine 1-phosphate <=> Diphosphate + UDP-N-acetyl-alpha-D-glucosamine (R00416, EC 2.7.7.23). Catalysed by UDP-N-acetylglucosamine pyrophosphorylase: RP454.
- UDP-N-acetyl-alpha-D-glucosamine <=> UDP-N-acetyl-3-(1-carboxyvinyl)-D-glucosamine. Phosphoenolpyruvate + UDP-N-acetyl-alpha-D-glucosamine <=> UDP-N-acetyl-3-(1-carboxyvinyl)-D-glucosamine + Orthophosphate (R00660, EC 2.5.1.7). Catalysed by UDP-N-acetylglucosamine 1-carboxyvinyltransferase: RP579.
- UDP-N-acetyl-3-(1-carboxyvinyl)-D-glucosamine <=> UDP-N-acetylmuramate. UDP-N-acetylmuramate + NAD+ <=> UDP-N-acetyl-3-(1-carboxyvinyl)-D-glucosamine + NADH + H+ (R03191, EC 1.3.1.98). Catalysed by UDP-N-acetylmuramate dehydrogenase: RP248.
- UDP-N-acetyl-3-(1-carboxyvinyl)-D-glucosamine <=> UDP-N-acetylmuramate. UDP-N-acetylmuramate + NADP+ <=> UDP-N-acetyl-3-(1-carboxyvinyl)-D-glucosamine + NADPH + H+ (R03192, EC 1.3.1.98). Catalysed by UDP-N-acetylmuramate dehydrogenase: RP248.
- Ammonia <=> L-Glutamine. ATP + L-Glutamate + Ammonia <=> ADP + Orthophosphate + L-Glutamine (R00253, EC 6.3.1.2). Catalysed by glutamine synthetase: RP495.
- (2R)-3-Sulfolactate <=> 3-Sulfopyruvate. (2R)-3-Sulfolactate + NAD+ <=> 3-Sulfopyruvate + NADH + H+ (R07136, EC 1.1.1.37). Catalysed by malate dehydrogenase: RP376.
- L-Tyrosine <=> 3-(4-Hydroxyphenyl)pyruvate. L-Tyrosine + 2-Oxoglutarate <=> 3-(4-Hydroxyphenyl)pyruvate + L-Glutamate (R00734, EC 2.6.1.1). Catalysed by aspartate aminotransferase: RP091.
- Dephospho-CoA <=> CoA. ATP + Dephospho-CoA <=> ADP + CoA (R00130, EC 2.7.1.24). Catalysed by dephospho-CoA kinase: RP731.
- L-Serine <=> Pyruvate. L-Serine <=> Pyruvate + Ammonia (R00220, EC 4.3.1.19). Catalysed by threonine dehydratase: RP449.
- 1D-myo-Inositol 3-phosphate <=> myo-Inositol. 1D-myo-Inositol 3-phosphate + H2O <=> myo-Inositol + Orthophosphate (R01187, EC 3.1.3.25). Catalysed by myo-inositol-1(or 4)-monophosphatase: RP239.
- Dihydrolipoylprotein <=> Lipoylprotein. Dihydrolipoylprotein + NAD+ <=> Lipoylprotein + NADH + H+ (R03815, EC 1.8.1.4). Catalysed by dihydrolipoyl dehydrogenase: RP460, RP805.
- UDP-alpha-D-galactose <=> UDP-glucose. UDP-glucose <=> UDP-alpha-D-galactose (R00291, EC 5.1.3.2). Catalysed by UDP-glucose 4-epimerase: RP333.
- 1-Acyl-sn-glycerol 3-phosphate <=> Phosphatidate. Phosphatidate + CoA <=> 1-Acyl-sn-glycerol 3-phosphate + Acyl-CoA (R02241, EC 2.3.1.51). Catalysed by 1-acyl-sn-glycerol-3-phosphate acyltransferase: RP469.
- dTDP-4-dehydro-beta-L-rhamnose <=> dTDP-L-rhamnose. dTDP-L-rhamnose + NADP+ <=> dTDP-4-dehydro-beta-L-rhamnose + NADPH + H+ (R02777, EC 1.1.1.133). Catalysed by dTDP-4-dehydrorhamnose reductase: RP332.
- UDP-2-acetamido-2,6-dideoxy-beta-L-talose <=> UDP-N-acetyl-beta-L-fucosamine (R10676, EC 5.1.3.28). Catalysed by UDP-N-acetyl-L-fucosamine synthase: RP334.
- Phenylpyruvate <=> L-Phenylalanine. L-Phenylalanine + 2-Oxoglutarate <=> Phenylpyruvate + L-Glutamate (R00694, EC 2.6.1.1). Catalysed by aspartate aminotransferase: RP091.
- UDP-N-acetyl-alpha-D-glucosamine <=> UDP-N-acetyl-D-mannosamine (R00420, EC 5.1.3.14). Catalysed by UDP-N-acetylglucosamine 2-epimerase (non-hydrolysing): RP334.
- Ubiquinone + NADH + H+ => Ubiquinol + NAD+. Ubiquinone + NADH + H+ + 4 H+ <=> Ubiquinol + NAD+ + 4 H+ (R11945, EC 7.1.1.2). Catalysed by NADH-quinone oxidoreductase subunit A: RP357; NADH-quinone oxidoreductase subunit B: RP356; NADH-quinone oxidoreductase subunit C: RP355; NADH-quinone oxidoreductase subunit D: RP354; NADH-quinone oxidoreductase subunit E: RP353; NADH-quinone oxidoreductase subunit F: RP115; NADH-quinone oxidoreductase subunit G: RP797; NADH-quinone oxidoreductase subunit H: RP796; NADH-quinone oxidoreductase subunit I: RP795; NADH-quinone oxidoreductase subunit J: RP790; NADH-quinone oxidoreductase subunit K: RP791; NADH-quinone oxidoreductase subunit L: RP792; NADH-quinone oxidoreductase subunit M: RP793; NADH-quinone oxidoreductase subunit N: RP537.
- 2-Oxoadipate <=> Glutaryl-CoA. 2-Oxoadipate + CoA + NAD+ <=> Glutaryl-CoA + CO2 + NADH + H+ (R01933, EC 1.2.1.-). Catalysed by dihydrolipoyl dehydrogenase: RP460, RP805; 2-oxoglutarate dehydrogenase E2 component (dihydrolipoamide succinyltransferase): RP179.
- Malonyl-[acyl-carrier protein] + Hexadecanoyl-[acp] <=> 3-Oxostearoyl-[acp]. Hexadecanoyl-[acp] + Malonyl-[acyl-carrier protein] <=> 3-Oxostearoyl-[acp] + Acyl-carrier protein + CO2 (R07762, EC 2.3.1.179). Catalysed by 3-oxoacyl-[acyl-carrier-protein] synthase II: RP764.
